One subsystem of Path2Models BMID000000142658, a genome-scale metabolic model of Rhodanobacter sp. 2APBS1: 14 reactions and 19 genes.
The model assigns no subsystems; reactions are grouped by the KEGG pathway of their KEGG reaction, so a group may be only a fragment of its pathway. Arrows are two-way because the pipeline did not curate directions.

1. Acetyl-CoA:acetyl-CoA C-acetyltransferase, EC 2.3.1.16, 2.3.1.9
   CoA + acetoacetyl-CoA(4-) ⇌ 2 acetyl-CoA(4-)  (intracellular)
   Genes: R2APBS1_2563 or R2APBS1_3867
   KEGG R00238

2. Acetyl-CoA:carbon-dioxide ligase (ADP-forming), EC 6.4.1.2
   H(+) + malonyl-CoA(5-) + ADP + phosphate ⇌ acetyl-CoA(4-) + ATP + bicarbonate  (intracellular)
   Genes: R2APBS1_0339 or R2APBS1_0340 or R2APBS1_1024 or R2APBS1_1351
   KEGG R00742

3. 3-Hydroxypropionyl-CoA hydro-lyase, EC 4.2.1.116, 4.2.1.17
   H2O + acryloyl-CoA(4-) ⇌ 3-hydroxypropanoyl-CoA(4-)  (intracellular)
   Genes: R2APBS1_2243
   KEGG R03045

4. beta-alanine:2-oxoglutarate aminotransferase, EC 2.6.1.19, 2.6.1.55
   3-oxopropanoate + L-glutamate ⇌ beta-alanine zwitterion + 2-oxoglutarate  (intracellular)
   Genes: R2APBS1_0799 or R2APBS1_0795
   KEGG R00908

5. L-Alanine:3-oxopropanoate aminotransferase, EC 2.6.1.18
   3-oxopropanoate + L-alanine zwitterion ⇌ beta-alanine zwitterion + pyruvate  (intracellular)
   Genes: R2APBS1_0795 or R2APBS1_0799
   KEGG R00907

6. (2S,3R)-3-hydroxybutane-1,2,3-tricarboxylate pyruvate-lyase (succinate-forming), EC 4.1.3.30
   pyruvate + succinate(2-) ⇌ (2S,3R)-3-hydroxybutane-1,2,3-tricarboxylate  (intracellular)
   Genes: R2APBS1_1546
   KEGG R00409

7. 2-Hydroxybutane-1,2,3-tricarboxylate hydro-lyase, EC 4.2.1.79
   (2R,3S)-2-methylcitrate ⇌ (Z)-but-2-ene-1,2,3-tricarboxylate + H2O  (intracellular)
   Genes: R2APBS1_1550 or R2APBS1_2542
   KEGG R04424

8. ATP:propanoate adenylyltransferase, EC 2.8.3.1, 6.2.1.1, 6.2.1.17
   H(+) + ATP + propionate ⇌ diphosphate(3-) + propanoyl-AMP(1-)  (intracellular)
   Genes: R2APBS1_1542 or R2APBS1_0014
   KEGG R01354

9. Propionyladenylate:CoA propionyltransferase, EC 6.2.1.1, 6.2.1.17
   H(+) + AMP + propionyl-CoA(4-) ⇌ CoA + propanoyl-AMP(1-)  (intracellular)
   Genes: R2APBS1_1542 or R2APBS1_0014
   KEGG R00926

10. ATP:propanoate phosphotransferase, EC 2.7.2.1, 2.7.2.15
   ATP + propionate ⇌ propanoyl phosphate + ADP  (intracellular)
   Genes: R2APBS1_2146
   KEGG R01353

11. propanoyl-CoA:phosphate propanoyltransferase, EC 2.3.1.8, 2.3.1.n10
   CoA + propanoyl phosphate ⇌ propionyl-CoA(4-) + phosphate  (intracellular)
   Genes: R2APBS1_2145
   KEGG R00921

12. Succinate:CoA ligase (ADP-forming), EC 6.2.1.4, 6.2.1.5
   ADP + phosphate + succinyl-CoA(5-) ⇌ CoA + succinate(2-) + ATP  (intracellular)
   Genes: R2APBS1_0697 or R2APBS1_0698
   KEGG R00405

13. Succinate:CoA ligase (GDP-forming), EC 6.2.1.4
   H(+) + CoA + succinate(2-) + GTP ⇌ GDP(2-) + phosphate + succinyl-CoA(5-)  (intracellular)
   Genes: R2APBS1_0697 or R2APBS1_0698
   KEGG R00432

14. (R)-Methylmalonyl-CoA CoA-carbonylmutase, EC 5.4.99.2
   succinyl-CoA(5-) ⇌ (R)-methylmalonyl-CoA(5-)  (intracellular)
   Genes: R2APBS1_2554
   KEGG R00833

Subsystem: Propanoate metabolism